Other Amino Acid Metabolism in an organism or community that the file does not name
Subsystem of 1174_or_mb1_mdr_rdr_dp_mb2_lib_bz_fix (JorgeAEP/JorgeEspejel_MasterThesis), a genome-scale metabolic model of an organism or community that the file does not name. It holds 5 reactions and 7 genes.
The model file names no subsystems; reactions are grouped by the subsystem or pathway that their identifiers have in BiGG, VMH, KEGG or MetaCyc, so a group may be only a fragment of its pathway.

reaction | equation | compartment | EC | gene rule | PMID
4 acetamidobutyrate deacetylase | 4 Acetamidobutanoate + H2O -> 4-Aminobutanoate + Acetate | cytosol | 3.5.1.63 | - | -
Amidase | Acetamide + H2O -> Acetate + Ammonium | cytosol | 3.5.1.4 | CMLODL_03450 or CMLODL_05484 | -
Choline dehydrogenase | Choline + NAD+ -> Betaine aldehyde + H+ + NADH | cytosol | 1.1.1.1 | CMLODL_00816 or CMLODL_05438 or CMLODL_05523 or CMLODL_05544 | -
G glutamyltransferase | L-Alanine + Reduced glutathione -> Cys Gly + 5 L Glutamyl L alanine | cytosol | 2.3.2.2 | CMLODL_01941 | -
NH4OH dissociation | H+ + Ammonium hydroxide <-> H2O + Ammonium | cytosol | - | - | -

Genes: CMLODL_03450, CMLODL_05484, CMLODL_00816, CMLODL_05438, CMLODL_05523, CMLODL_05544, CMLODL_01941